One subsystem of 1189613.3 (emmamglass/ProbioticsAndWomensHealth), a genome-scale metabolic model of Staphylococcus massiliensis CCUG 55927: 10 reactions and 10 genes.
The model file names no subsystems; reactions are grouped by the subsystem or pathway that their identifiers have in BiGG, VMH, KEGG or MetaCyc, so a group may be only a fragment of its pathway.
The model names genes by KEGG entries, such as sah:SaurJH1_0508. These are probably homologs, not this organism's own genes.

1. rxn11965, EC 2.7.1.69
   TRHL + Protein N-pros-phosphohistidine <-> Trehalose 6-phosphate + Protein histidine  (cytosol)
   Genes: sah:SaurJH1_0508 or sdo:SD1155_09265

2. Alpha,Alpha-Trehalose-6-Phosphate Phosphoglucohydrolase, EC 3.2.1.122
   H2O + Trehalose 6-phosphate <-> ALPHA-D-GLUCOSE + 6-O-phosphonato-alpha-D-glucopyranose  (cytosol)
   Genes: ssd:SPSINT_0137

3. R06088, EC 3.2.1.20, 3.2.1.26, 3.2.1.48
   Sucrose + H2O <-> FRUCTOSE + ALPHA-D-GLUCOSE  (cytosol)
   Genes: sxl:SXYLSMQ121_0865 or lan:Lacal_0669 or dco:SAMEA4475696_1400

4. maltose glucohydrolase, EC 3.2.1.20
   H2O + Maltose <-> 2 ALPHA-D-GLUCOSE  (cytosol)
   Genes: lan:Lacal_0669 or dco:SAMEA4475696_1400

5. Hexokinase, EC 2.7.1.1, 2.7.1.4
   ATP + FRUCTOSE <-> ADP + H+ + 6-O-phosphonato-beta-D-fructofuranose  (cytosol)
   Genes: lbn:LBUCD034_p0050

6. Protein-N(pai)-phosphohistidine:sugar N(pai)-phosphotransferase, EC 2.7.1.69
   Maltose + Protein N-pros-phosphohistidine <-> maltose-6-phosphate + Protein histidine  (cytosol)
   Genes: sdo:SD1155_09265

7. R06212, EC 2.7.1.69
   Sucrose + Protein N-pros-phosphohistidine <-> 6-Phosphosucrose + Protein histidine  (cytosol)
   Genes: seqo:SE1039_19820

8. Beta-Fructofuranosidase, EC 3.2.1.26
   6-Phosphosucrose + H2O <-> D-Fructose + D-glucose-6-phosphate  (cytosol)
   Genes: sxl:SXYLSMQ121_0865

9. beta-D-Glucose 1-phosphate 1,6-phosphomutase, EC 5.4.2.6
   beta-D-Glucose 1-phosphate <-> beta-D-Glucose 6-phosphate  (cytosol)
   Genes: hyh:D3Y59_03925

10. UDP glucuronic epimerase, EC 5.1.3.6
   UDPglucuronate <-> UDPgalacturonate  (cytosol)
   Genes: deo:CAY53_10930

Genes: sah:SaurJH1_0508, sdo:SD1155_09265, sxl:SXYLSMQ121_0865, lan:Lacal_0669, dco:SAMEA4475696_1400, seqo:SE1039_19820, hyh:D3Y59_03925, ssd:SPSINT_0137, deo:CAY53_10930, lbn:LBUCD034_p0050

Subsystem: Starch and sucrose metabolism